One subsystem of E_rectale (behzadk/ParaGEM), a genome-scale metabolic model of an organism or community that the file does not name: 3 reactions and 1 gene.
The model file names no subsystems; reactions are grouped by the subsystem or pathway that their identifiers have in BiGG, VMH, KEGG or MetaCyc, so a group may be only a fragment of its pathway.

1. Agmatine deaminase, EC 3.5.3.12
   Agmatine + H2O -> H+ + Ammonium + N-Carbamoylputrescine  (cytosol)

2. N-carbamoylputrescine amidohydrolase
   2 H+ + 2 H2O + N-Carbamoylputrescine -> Bicarbonate + Ammonium + Putrescine  (cytosol)

3. Carbamate kinase, EC 2.7.2.2
   ATP + CO2 + Ammonium <-> ADP + Carbamoyl phosphate + 2 H+  (cytosol)
   Genes: CBK91516_1

Subsystem: Nitrogen metabolism